One subsystem of testExtractMetModel (opencobra/cobratoolbox), a genome-scale metabolic model of Homo sapiens: 10 reactions and 11 genes.

1. Fucokinase, EC 2.7.1.52
   ATP + L-fucose => ADP + H+ + L-Fucose 1-phosphate  (cytosol)
   Genes: FCSK
   Note: kh 1/6/03 NCD

2. hexokinase (D-mannose:ATP), EC 2.7.1.7
   ATP + D-Mannose => ADP + H+ + D-Mannose 6-phosphate  (cytosol)
   Genes: (HK1) or (GCK) or (HK1) or (GCK) or (HK1) or (HK2) or (HK1) or (HK1) or (HK3) or (HKDC1) or (GCK)
   Evidence: PMID 4557975
   Note: D-Glucose, D-mannose, D-fructose, sorbitol and D-glucosamine can act as acceptors; ITP and dATP can act as donors. The liver isoenzyme has sometimes been called glucokinase. also active in ecoli PMID: 4557975

3. hexokinase (D-fructose:ATP), EC 2.7.1.1
   ATP + D-Fructose => ADP + H+ + D-Fructose 6-phosphate  (cytosol)
   Genes: (GCK) or (GCK) or (HK1) or (HK1) or (HK3) or (HK1) or (HK2) or (GCK) or (HK1) or (HKDC1) or (HK1)
   Note: D-Glucose, D-mannose, D-fructose, sorbitol and D-glucosamine can act as acceptors; ITP and dATP can act as donors. The liver isoenzyme has sometimes been called glucokinase. Same as 2.7.1.4

4. 6-phosphofructo-2-kinase, EC 2.7.1.105
   ATP + D-Fructose 6-phosphate => ADP + H+ + beta-D-fructofuranose 2,6-bisphosphate(4-)  (cytosol)
   Genes: (PFKFB4) or (PFKFB1) or (PFKFB3) or (PFKFB2)

5. ketohexokinase, EC 2.7.1.3
   ATP + D-Fructose => ADP + H+ + D-Fructose 1-phosphate  (cytosol)
   Genes: (KHK) or (KHK)

6. triokinase, EC 2.7.1.28
   ATP + D-Glyceraldehyde => ADP + H+ + Glyceraldehyde 3-phosphate  (cytosol)

7. RE0864
   ATP + 1-deoxy-1-(N6-lysino)-D-fructose <=> ADP + H+ + fructoselysine 3-phosphate  (cytosol)
   Evidence: PMID 11016445

8. RE0875
   ATP + fructoseglycine <=> ADP + H+ + fructoseglycine ketone 3-phosphate  (cytosol)
   Evidence: PMID 11016445

9. RE1508
   ATP + D-Mannose 1-phosphate <=> ADP + H+ + D-Mannose 1,6-bisphosphate  (cytosol)
   Evidence: PMID 10085245

10. RE2782
   ATP + D-glucitol <=> ADP + H+ + sorbitol 3-phosphate  (cytosol)
   Evidence: PMID 2211634

Genes: FCSK, HK1, GCK, HK2, HK3, HKDC1, KHK, PFKFB4, PFKFB1, PFKFB3, PFKFB2

Subsystem: Fructose and mannose metabolism